AGORA2 Acinetobacter baumannii Naval 17: Pyrimidine catabolism
Organism: Acinetobacter baumannii Naval 17
8 reactions and 5 genes.

reaction | equation | compartment | EC | gene rule | PMID
DUTPDP: DUTP Diphosphatase | dUTP + H2O => dUMP + H+ + Diphosphate | cytosol | 3.6.1.-, 3.6.1.23, 3.6.1.9 | ACINNAV7_RS15175 | -
NTD1: 5-Nucleotidase (dUMP) | dUMP + H2O => Deoxyuridine + phosphate | cytosol | 3.1.3.5, 3.1.3.89 | ACINNAV7_RS23265 or (ACINNAV7_RS06365 or ACINNAV7_RS23510) | -
NTD3: 5-Nucleotidase (dCMP) | dCMP + H2O => Deoxycytidine + phosphate | cytosol | 3.1.3.5, 3.1.3.89 | ACINNAV7_RS23265 | -
NTD4: 5-Nucleotidase (CMP) | CMP + H2O => Cytidine + phosphate | cytosol | 3.1.3.5, 3.1.3.91 | ACINNAV7_RS23265 | -
PYNP1r: pyrimidine nucleoside phosphorylase cytosine | cytosine + alpha-D-Ribose 1-phosphate <=> Cytidine + phosphate | cytosol | 2.4.2.2 | - | -
NTD5: 5-Nucleotidase (dTMP) | dTMP + H2O => phosphate + Thymidine | cytosol | 3.1.3.35, 3.1.3.5, 3.1.3.89 | ACINNAV7_RS23265 | -
UP4GH: P1,P4-Bis(5-nucleosyl)-tetraphosphate nucleotidohydrolase | H2O + P1,P4-Bis(5-uridyl) tetraphosphate; UppppU <=> 2 H+ + UMP + UTP | cytosol | 3.6.1.17 | ACINNAV7_RS22830 | -
NTD2: 5-Nucleotidase (UMP) | H2O + UMP => phosphate + Uridine | cytosol | 3.1.3.5 | ACINNAV7_RS23265 | -